halo_keggmodel_1 (Halo-GEM): Steroid degradation
Organism: an organism that the file does not name
5 reactions and 9 genes.

1. 3-Oxo-5alpha-steroid:(acceptor) delta4-oxidoreductase, EC 1.3.99.5
   Acceptor + 5alpha-Androstane-3,17-dione ⇌ Reduced acceptor + Androstenedione  (system)
   Genes: g2819
   Note: Included by getKEGGModelFromOrganism (using HMMs)

2. 5-androstene-3,17-dione delta5-delta4-isomerase, EC 5.3.3.1
   5-Androstene-3,17-dione ⇌ Androstenedione  (system)
   Genes: g2085
   Note: Included by getKEGGModelFromOrganism (using HMMs)

3. androsta-1,4-diene-3,17-dione,[reduced ferredoxin]:oxygen oxidoreductase (9alpha-hydroxylating), EC 1.14.15.30
   Oxygen + 2 H+ + 2 Reduced ferredoxin + Androsta-1,4-diene-3,17-dione ⇌ H2O + 2 Oxidized ferredoxin + 9alpha-Hydroxyandrosta-1,4-diene-3,17-dione  (system)
   Genes: g2356 or g0151
   Note: Included by getKEGGModelFromOrganism (using HMMs)

4. R09885
   9alpha-Hydroxyandrosta-1,4-diene-3,17-dione ⇌ 3-Hydroxy-9,10-secoandrosta-1,3,5(10)-triene-9,17-dione  (system)
   Note: Included by getKEGGModelFromOrganism (using HMMs). Spontaneous reaction

5. 3-[(3aS,4S,7aS)-7a-methyl-1,5-dioxo-octahydro-1H-inden-4-yl]propanoate:CoA ligase (AMP-forming), EC 6.2.1.41
   ATP + CoA + 3-[(3aS,4S,7aS)-7a-Methyl-1,5-dioxo-octahydro-1H-inden-4-yl]propanoate ⇌ Diphosphate + AMP + 3-[(3aS,4S,7aS)-7a-Methyl-1,5-dioxo-octahydro-1H-inden-4-yl]propanoyl-CoA  (system)
   Genes: g0257 or g3296 or g3257 or g2510 or g2963
   Note: Included by getKEGGModelFromOrganism (using HMMs)

Genes: g2819, g2356, g0151, g2085, g0257, g3296, g3257, g2510, g2963